AGORA2 Lactobacillus paracasei LPC 37: Purine catabolism
Organism: Lactobacillus paracasei LPC 37
15 reactions and 18 genes.
Reactions are grouped by the subsystem they have in other AGORA2 strains.

- 5-amino-1-(5-phospho-D-ribosyl)imidazole-4-carboxylate + H+ -> 5-amino-1-(5-phospho-D-ribosyl)imidazole + CO2 in the cytoplasm. 5aizc decarboxylase (EC 4.1.1.21), encoded by (LCALPC37_RS13390 and (LCALPC37_RS13395 or WP_003569875.1 or LCALPC37_RS08175)) or LCALPC37_RS08175 or WP_003569875.1 or LCALPC37_RS13395 or LCALPC37_RS13390.
- 5-Hydroxyisourate + H2O <-> 5-Hydroxy-2-oxo-4-ureido-2,5-dihydro-1H-imidazole-5-carboxylate + H+ in the cytoplasm. 5-Hydroxyisourate amidohydrolase, encoded by WP_003579187.1 or LCALPC37_RS00245 or WP_003568013.1.
- 5-Hydroxy-2-oxo-4-ureido-2,5-dihydro-1H-imidazole-5-carboxylate + H+ -> Allantoin + CO2 in the cytoplasm. 2-oxo-4-hydroxy-4-carboxy-5-ureidoimidazoline decarboxylase (EC 4.1.1.97), encoded by WP_003581415.1.
- Adenosine + H2O + H+ -> Inosine + Ammonium in the cytoplasm. Adenosine Deaminase (EC 3.5.4.4), encoded by WP_003606603.1 or LCALPC37_RS12645.
- Inosine + phosphate <-> Hypoxanthine + alpha-D-Ribose 1-phosphate in the cytoplasm. Purine-Nucleoside Phosphorylase (Inosine) (EC 2.4.2.1, 2.4.2.15), encoded by LCALPC37_RS01370 or WP_003586589.1.
- Deoxyinosine + phosphate <-> 2-Deoxy-D-ribose 1-phosphate + Hypoxanthine in the cytoplasm. Purine-Nucleoside Phosphorylase (Deoxyinosine) (EC 2.4.2.1, 2.4.2.4), encoded by LCALPC37_RS01370 or WP_003586589.1.
- 2-deoxyadenosine + phosphate <-> 2-Deoxy-D-ribose 1-phosphate + Adenine in the cytoplasm. Purine-Nucleoside Phosphorylase (Deoxyadenosine) (EC 2.4.2.1), encoded by LCALPC37_RS01370 or WP_003586589.1.
- Deoxyguanosine + phosphate <-> 2-Deoxy-D-ribose 1-phosphate + Guanine in the cytoplasm. Purine-Nucleoside Phosphorylase (Deoxyguanosine) (EC 2.4.2.1, 2.4.2.4), encoded by LCALPC37_RS01370 or WP_003586589.1.
- Guanine + H2O + H+ -> Ammonium + Xanthine in the cytoplasm. Guanine Deaminase (EC 3.5.4.3), encoded by LCALPC37_RS12645 or WP_003606603.1.
- H2O + Xanthine <-> 5-Ureido-4-imidazole carboxylate + H+ in the cytoplasm. Xanthine hydrolysis, encoded by LCALPC37_RS06635.
- 5-Phospho-alpha-D-ribose 1-diphosphate + Xanthine -> Diphosphate + Xanthosine 5-phosphate in the cytoplasm. xanthine phosphoribosyltransferase (EC 2.4.2.22, 2.4.2.8), encoded by LCALPC37_RS05640 or LCALPC37_RS08185 or WP_003566514.1.
- Guanosine + phosphate <-> Guanine + alpha-D-Ribose 1-phosphate in the cytoplasm. Purine-Nucleoside Phosphorylase (Guanosine) (EC 2.4.2.1, 2.4.2.15), encoded by LCALPC37_RS01370 or WP_003586589.1.
- Nebularine + phosphate <-> Purine + alpha-D-Ribose 1-phosphate in the cytoplasm. Purine nucleoside:orthophosphate ribosyltransferase, encoded by WP_003586589.1.
- phosphate + Urate-3-ribonucleoside <-> alpha-D-Ribose 1-phosphate + Urate in the cytoplasm. Urate-3-ribonucleoside:orthophosphate D-ribosyltransferase, encoded by WP_003606602.1 or LCALPC37_RS12650.
- N-Formimidoylglycine <-> 4-Imidazolone + H2O + H+ in the cytoplasm. N-Formiminoglycine hydroxylase, encoded by LCALPC37_RS06635.